1496.5991.PATRIC.KEGGprot.bhi (csbl/cdifficile_diet_interactions): genome-scale metabolic model of an organism or community that the file does not name
File 1496.5991.PATRIC.KEGGprot.bhi.sbml in the GitHub repository csbl/cdifficile_diet_interactions.

The model has 1101 reactions, 1208 metabolites and 1214 genes. Metabolites by compartment: cytosol 1162, extracellular 46.
The model file names no subsystems; reactions are grouped by the subsystem or pathway that their identifiers have in BiGG, VMH, KEGG or MetaCyc, so a group may be only a fragment of its pathway.

Subsystems (reactions, genes):
- Reactions with no subsystem: 105, 182
- Purine metabolism: 73, 84
- Pyrimidine metabolism: 58, 54
- Exchange and demand reactions: 47, 0
- Porphyrin and chlorophyll metabolism: 39, 44
- Transport: 38, 0
- Glycolysis / Gluconeogenesis: 28, 67
- Cysteine and methionine metabolism: 26, 43
- Arginine and proline metabolism: 23, 47
- Fatty acid biosynthesis: 22, 15
- Glycine, serine and threonine metabolism: 20, 31
- Alanine, aspartate and glutamate metabolism: 20, 39
- Fructose and mannose metabolism: 19, 73
- Amino sugar and nucleotide sugar metabolism: 17, 27
- Starch and sucrose metabolism: 16, 38
- Pentose phosphate pathway: 16, 32
- Nicotinate and nicotinamide metabolism: 16, 17
- Terpenoid backbone biosynthesis: 16, 14
- Ubiquinone and other terpenoid-quinone biosynthesis: 16, 29
- Phenylalanine, tyrosine and tryptophan biosynthesis: 15, 23
- Methane metabolism: 15, 29
- Pantothenate and CoA biosynthesis: 14, 13
- Glycerophospholipid metabolism: 14, 21
- Histidine metabolism: 14, 21
- One carbon pool by folate: 14, 8
- Phenylalanine metabolism: 13, 35
- Galactose metabolism: 13, 40
- Valine, leucine and isoleucine biosynthesis: 13, 7
- Lysine biosynthesis: 12, 37
- Folate biosynthesis: 12, 17
- Biosynthesis of unsaturated fatty acids: 11, 5
- Riboflavin metabolism: 10, 16
- Tryptophan metabolism: 10, 11
- Vitamin B6 metabolism: 10, 6
- Glyoxylate and dicarboxylate metabolism: 9, 18
- Thiamine metabolism: 9, 16
- Pyruvate metabolism: 9, 25
- Selenocompound metabolism: 8, 26
- Drug metabolism - other enzymes: 8, 13
- Fatty Acid Degradation: 8, 17
- Glutathione metabolism: 8, 8
- Pentose and glucuronate interconversions: 8, 16
- Peptidoglycan biosynthesis: 8, 10
- Propanoate metabolism: 8, 13
- Glycerolipid metabolism: 7, 13
- Butanoate metabolism: 7, 16
- Nitrogen metabolism: 7, 18
- Chloroalkane and chloroalkene degradation: 7, 9
- Toluene degradation: 7, 4
- Chlorocyclohexane and chlorobenzene degradation: 7, 4
- Streptomycin biosynthesis: 6, 17
- Valine, leucine and isoleucine degradation: 6, 3
- Glucosinolate biosynthesis: 6, 1
- Cyanoamino acid metabolism: 5, 5
- Ascorbate and aldarate metabolism: 5, 15
- Tyrosine metabolism: 5, 7
- Citrate cycle (TCA cycle): 5, 5
- Benzoate degradation: 4, 9
- Aminobenzoate degradation: 4, 8
- Sulfur metabolism: 4, 5
- Lysine degradation: 4, 4
- D-Arginine and D-ornithine metabolism: 4, 4
- Phenylpropanoid biosynthesis: 4, 4
- beta-Alanine metabolism: 4, 4
- Lipopolysaccharide biosynthesis: 4, 4
- D-Glutamine and D-glutamate metabolism: 4, 5
- Monoterpenoid biosynthesis: 4, 1
- Styrene degradation: 3, 6
- D-Alanine metabolism: 3, 6
- fatty acid beta-oxidation II (peroxisome): 3, 6
- Lipoic acid metabolism: 3, 4
- Synthesis and degradation of ketone bodies: 3, 2
- Drug metabolism - cytochrome P450: 3, 2
- Fluorobenzoate degradation: 3, 3
- Taurine and hypotaurine metabolism: 3, 5
- Limonene and pinene degradation: 3, 4
- Biotin metabolism: 3, 4
- molybdenum cofactor biosynthesis: 2, 9
- Fatty acid elongation: 2, 5
- Carbon fixation in photosynthetic organisms: 2, 8
- Sphingolipid metabolism: 2, 2
- Naphthalene degradation: 2, 5
- Phosphonate and phosphinate metabolism: 2, 2
- dTDP-3-acetamido-alpha-D-fucose biosynthesis: 2, 2
- Caprolactam degradation: 2, 4
- Inositol phosphate metabolism: 2, 3
- Butirosin and neomycin biosynthesis: 2, 3
- Carbon fixation pathways in prokaryotes: 2, 2
- Arachidonic acid metabolism: 2, 1
- Ether lipid metabolism: 1, 1
- pyruvate fermentation to acetate and lactate I: 1, 5
- superpathway of cytosolic glycolysis (plants), pyruvate dehydrogenase and TCA cycle: 1, 2
- Biosynthesis of vancomycin group antibiotics: 1, 2
- Biosynthesis of ansamycins: 1, 6
- Aminoacyl-tRNA biosynthesis: 1, 1
- trehalose degradation I (low osmolarity): 1, 6
- S-methyl-5'-thioadenosine degradation III: 1, 5
- glycerol degradation V: 1, 3
- Carotenoid biosynthesis: 1, 1
- enterobacterial common antigen biosynthesis: 1, 1
- Geraniol degradation: 1, 1
- superpathway of (Kdo)2-lipid A biosynthesis: 1, 3
- Metabolism of xenobiotics by cytochrome P450: 1, 2
- Retinol metabolism: 1, 2
- acetyl-CoA fermentation to butanoate II: 1, 1
- N-Glycan biosynthesis: 1, 2
- Steroid degradation: 1, 1
- nylon-6 oligomer degradation: 1, 1
- vancomycin resistance I: 1, 1
- Biosynthesis of siderophore group nonribosomal peptides: 1, 1
- Xylene degradation: 1, 1
- C5-Branched dibasic acid metabolism: 1, 1
- Biosynthesis of 12-, 14- and 16-membered macrolides: 1, 1
- citrate lyase activation: 1, 1
- Tropane, piperidine and pyridine alkaloid biosynthesis: 1, 2
- cyanate degradation: 1, 2
- Steroid hormone biosynthesis: 1, 1
- assimilatory sulfate reduction II: 1, 0
- L-lysine biosynthesis I: 1, 0
- ATP biosynthesis: 1, 0
- L-methionine biosynthesis IV (archaea): 1, 0
- L-histidine degradation I: 1, 0
- poly(ribitol phosphate) wall teichoic acid biosynthesis I (B. subtilis): 1, 0
- iron reduction and absorption: 1, 0
- 4-aminophenol degradation: 1, 0
- nitrate reduction I (denitrification): 1, 0
- oleoresin monoterpene volatiles biosynthesis: 1, 0
- 1,3-propanediol biosynthesis (engineered): 1, 0

Biomass reaction Biomass Reaction: 0.4 Protein biosynthesis + 0.15 RNA transcription + 0.05 DNA replication + 0.05 Lipid + 0.2 Cell Wall polymer + 0.2 Cofactor Pool + 20 H2O + 20 ATP => Biomass + 20 ADP + 20 Phosphate